One subsystem of Borkfalkia_sp904373255_corn_gapFilled_adapted (ParkinsonLab/Chicken_microbiome), a genome-scale metabolic model of an organism or community that the file does not name: 6 reactions and 3 genes.

- H2O + Cystathionine → NH3 + 2-Oxobutyrate + L-Cysteine in the cytosol. L-cystathionine cysteine-lyase (deaminating; 2-oxobutanoate-forming) (EC 4.4.1.1, 4.2.1.15), encoded by k141_54_3386_4648.
- H2O + L-Cysteine → Pyruvate + H+ + NH3 + H2S in the cytosol. L-Cysteine hydrogen-sulfide-lyase (deaminating; pyruvate-forming) (EC 4.4.1.13, 4.4.1.6, 4.4.1.8), encoded by k141_408_4115_2970 or k141_54_3386_4648. KEGG R00782; MetaNetX MNXR96994.
- H2O + L-Cystine ⇌ Pyruvate + NH3 + Thiocysteine in the cytosol. L-Cystine L-Cysteine-lyase (deaminating) (EC 4.4.1.13, 4.4.1.6, 4.4.1.8), encoded by k141_408_4115_2970 or k141_54_3386_4648. KEGG R02408; MetaNetX MNXR96943.
- H2O + Selenomethionine ⇌ NH3 + 2-Oxobutyrate + Methaneselenol in the cytosol. Selenomethionine methanethiol-lyase (deaminating) (EC 4.4.1.11), encoded by k141_54_3398_4639. KEGG R04770; MetaNetX MNXR109104.
- H2O + Selenocystathionine ⇌ NH3 + 2-Oxobutyrate + Selenocysteine in the cytosol. Selenocystathionine Lysteine-lyase (deaminating) (EC 4.4.1.1, 4.2.1.15), encoded by k141_54_3386_4648. KEGG R04930; MetaNetX MNXR104315.
- H2O + 2-Aminobut-2-enoate → NH3 + 2-Oxobutyrate in the cytosol. 2-Aminobut-2-enoate aminohydrolase (spontaneous) (EC 4.4.1.11), encoded by k141_54_3398_4639. KEGG R08637; MetaNetX MNXR112157.

Subsystem: L-cysteine biosynthesis III (from L-homocysteine)